Pyrimidine metabolism in Saccharomyces cerevisiae S288C
Subsystem of The Consensus Genome-Scale Metabolic Model of Yeast (hongzhonglu/digital_cell_course), a genome-scale metabolic model of Saccharomyces cerevisiae S288C. It holds 42 reactions and 20 genes.

- 2 ATP + bicarbonate + H2O + L-glutamine → 2 ADP + carbamoyl phosphate + 2 H+ + L-glutamate + phosphate in the cytoplasm. carbamoyl-phosphate synthase (glutamine-hydrolysing) (EC 2.1.3.2, 6.3.5.5), encoded by URA2 and CPA2 and CPA1.
- carbamoyl phosphate + L-aspartate → H+ + N-carbamoyl-L-aspartate + phosphate in the cytoplasm. aspartate carbamoyltransferase (EC 2.1.3.2, 6.3.5.5), encoded by URA2.
- (S)-dihydroorotate + H2O ⇌ H+ + N-carbamoyl-L-aspartate in the cytoplasm. dihydroorotase (EC 3.5.2.3), encoded by URA4. PMID 2897615.
- dCMP + H+ + H2O ⇌ ammonium + dUMP in the cytoplasm. dCMP deaminase (EC 3.5.4.12), encoded by DCD1.
- 5,10-methylenetetrahydrofolate + dUMP → dihydrofolic acid + dTMP in the cytoplasm. thymidylate synthase (EC 2.1.1.45), encoded by CDC21.
- dUMP + H2O → 2'-deoxyuridine + phosphate in the cytoplasm. 5'-nucleotidase (dUMP), no gene assigned.
- 2'-deoxyuridine + ATP → ADP + dUMP + H+ in the cytoplasm. deoxyuridine kinase (ATP:deoxyuridine), no gene assigned.
- (S)-dihydroorotate + fumarate → orotate + succinate in the cytoplasm. dihydoorotic acid dehydrogenase (EC 1.3.98.1), encoded by URA1. PMID 1409592.
- diphosphate + orotidine 5'-(dihydrogen phosphate) ⇌ orotate + PRPP in the cytoplasm. orotate phosphoribosyltransferase (EC 2.4.2.10), encoded by URA5 or URA10.
- ATP + dTDP → ADP + dTTP in the cytoplasm. nucleoside diphosphate kinase (EC 2.7.4.6), encoded by YNK1.
- ATP + dUDP ⇌ ADP + dUTP in the cytoplasm. nucleoside diphosphate kinase (EC 2.7.4.6), encoded by YNK1.
- ATP + UDP → ADP + UTP in the cytoplasm. nucleoside-diphosphate kinase (ATP:UDP) (EC 2.7.4.6), encoded by YNK1.
- ammonium + ATP + UTP → ADP + CTP + 2 H+ + phosphate in the cytoplasm. CTP synthase (NH3) (EC 6.3.4.2), encoded by URA7 or URA8.
- CTP + H+ + TRX1 → dCTP + H2O + TRX1 disulphide in the cytoplasm. ribonucleoside-triphosphate reductase (CTP), encoded by TRX2. alternative MetaNetX ID MNXR137378 (PR #220) | model.S(601,742) curated (PR #222)
- H+ + UTP + TRX1 → dUTP + H2O + TRX1 disulphide in the cytoplasm. ribonucleoside-triphosphate reductase (UTP), encoded by TRX2. alternative MetaNetX ID MNXR137379 (PR #220) | model.S(601,744) curated (PR #222)
- H+ + orotidine 5'-(dihydrogen phosphate) → CO2 + UMP in the cytoplasm. orotidine-5'-phosphate decarboxylase (EC 4.1.1.23), encoded by URA3.
- ATP + UMP → ADP + UDP in the cytoplasm. UMP kinase (EC 2.7.4.14), encoded by URA6.
- CDP + H+ + TRX1 → dCDP + H2O + TRX1 disulphide in the nucleus. ribonucleotide reductase (EC 1.17.4.1), encoded by RNR1 or RNR4 or RNR3 or RNR2. alternative MetaNetX ID MNXR137339 (PR #220) | model.S(607,748) curated (PR #222)
- CMP + H2O → cytosine + ribose-5-phosphate in the cytoplasm. CMP nucleosidase, no gene assigned.
- cytosine + H+ + H2O → ammonium + uracil in the cytoplasm. cytosine deaminase (EC 3.5.4.1), encoded by FCY1.
- phosphate + uridine ⇌ alpha-D-ribose 1-phosphate(2-) + uracil in the cytoplasm. pyrimidine-nucleoside phosphorylase (uracil), no gene assigned.
- ATP + CMP → ADP + CDP in the cytoplasm. cytidylate kinase (CMP), encoded by URA6.
- ATP + CDP → ADP + CTP in the cytoplasm. nucleoside diphosphate kinase (EC 2.7.4.6), encoded by YNK1.
- CDP + H+ + TRX1 → dCDP + H2O + TRX1 disulphide in the cytoplasm. ribonucleotide reductase (EC 1.17.4.1), encoded by RNR1 or RNR4 or RNR3 or RNR2. alternative MetaNetX ID MNXR137339 (PR #220) | model.S(601,747) curated (PR #222)
- ATP + dCDP → ADP + dCTP in the cytoplasm. nucleoside diphosphate kinase (EC 2.7.4.6), encoded by YNK1.
- ATP + dCMP ⇌ ADP + dCDP in the cytoplasm. cytidylate kinase (dCMP), encoded by URA6.
- H2O + uridine 2'-phosphate → phosphate + uridine in the cytoplasm. alkaline phosphatase (EC 3.1.3.-), no gene assigned. added after the Biolog update (PR #149); rhea:37355;uridine 2'-phosphate_P Source
- H2O + 3'-UMP → phosphate + uridine in the cytoplasm. Uridine 3'-monophosphate phosphohydrolase (EC 3.1.3.6), no gene assigned. added after the Biolog update (PR #149); rhea:27890;3'-UMP_P Source
- H2O + cytidine 2'-phosphate → cytidine + phosphate in the cytoplasm. alkaline phosphatase (EC 3.1.3.-), no gene assigned. added after the Biolog update (PR #149); rhea:37351;cytidine 2'-phosphate_P Source
- H2O + thymidine 3'-monophosphate → phosphate + thymidine in the cytoplasm. deoxynucleotide 3'-phosphatase (EC 3.1.3.34), no gene assigned. added after the Biolog update (PR #149); rhea:37247;thymidine 3'-monophosphate_P Source
- ATP + thymidine → ADP + dTMP + H+ in the cytoplasm. thymidine kinase (ATP:thymidine), no gene assigned.
- H2O + thymidine 5'-monophosphate → phosphate + thymidine in the cytoplasm. nucleotide-specific phosphatase (thymidine 5'-monophosphate), no gene assigned. added after the Biolog update (PR #149); thymidine 5'-monophosphate_P Source
- H+ + H2O + 5-methylcytosine → ammonium + thymine in the cytoplasm. 5-methylcytosine deaminase (EC 3.5.4.1), encoded by FCY1. New rxns from databases curation (PR #304)
- ATP + CDP → ADP + CTP in the mitochondrion. nucleoside diphosphate kinase (EC 2.7.4.6), encoded by YNK1. New rxns from databases curation (PR #304)
- ATP + dADP → ADP + dATP in the mitochondrion. nucleoside diphosphate kinase (EC 2.7.4.6), encoded by YNK1. New rxns from databases curation (PR #304)
- ATP + dCDP → ADP + dCTP in the mitochondrion. nucleoside diphosphate kinase (EC 2.7.4.6), encoded by YNK1. New rxns from databases curation (PR #304)
- ATP + dGDP → ADP + dGTP in the mitochondrion. nucleoside diphosphate kinase (EC 2.7.4.6), encoded by YNK1. New rxns from databases curation (PR #304)
- ATP + dTDP → ADP + dTTP in the mitochondrion. nucleoside diphosphate kinase (EC 2.7.4.6), encoded by YNK1. New rxns from databases curation (PR #304)
- ATP + GDP → ADP + GTP in the mitochondrion. nucleoside diphosphate kinase (EC 2.7.4.6), encoded by YNK1. New rxns from databases curation (PR #304)
- ATP + IDP → ADP + ITP in the mitochondrion. nucleoside diphosphate kinase (EC 2.7.4.6), encoded by YNK1. New rxns from databases curation (PR #304)
- ATP + dIDP ⇌ ADP + dITP in the mitochondrion. nucleoside diphosphate kinase (EC 2.7.4.6), encoded by YNK1. New rxns from databases curation (PR #304)
- ATP + dUDP ⇌ ADP + dUTP in the mitochondrion. nucleoside diphosphate kinase (EC 2.7.4.6), encoded by YNK1. New rxns from databases curation (PR #304)

Genes: URA2, CPA2, CPA1, URA7, URA8, FCY1, DCD1, URA4, URA1, YNK1, URA5, URA10, URA3, TRX2, RNR1, RNR4, RNR3, RNR2, CDC21, URA6